Meiosis - yeast in Yarrowia lipolytica
Subsystem of v4.1.2 (Halion1/dFBA-Y.lipo), a genome-scale metabolic model of Yarrowia lipolytica. It holds 5 reactions and 4 genes.

1. adenylate cyclase (y000147), EC 4.6.1.1
   ATP -> 3',5'-cyclic AMP + diphosphate  (cytoplasm)
   Genes: YALI0B18759g
   Note: Reaction included due to orthology with S. cerevisiae gene, added by getModelFromHomology

2. D-fructose transport (y001134)
   D-fructose [extracellular] + H+ [extracellular] -> D-fructose [cytoplasm] + H+ [cytoplasm]
   Genes: YALI0F19184g
   Note: Reaction included due to orthology and bidirectional BLAST with S. cerevisiae gene, added by getModelFromHomology

3. D-galactose transport (y001135)
   D-galactose [extracellular] + H+ [extracellular] -> D-galactose [cytoplasm] + H+ [cytoplasm]
   Genes: YALI0F19184g
   Note: Reaction included due to orthology and bidirectional BLAST with S. cerevisiae gene, added by getModelFromHomology

4. D-mannose transport (y001139)
   D-mannose [extracellular] + H+ [extracellular] -> D-mannose [cytoplasm] + H+ [cytoplasm]
   Genes: YALI0F19184g
   Note: Reaction included due to orthology and bidirectional BLAST with S. cerevisiae gene, added by getModelFromHomology

5. glucose transport (y001166)
   D-glucose [extracellular] -> D-glucose [cytoplasm]
   Genes: YALI0A14212g or YALI0B00396g or YALI0F19184g
   Evidence: PMID 10618490